# One carbon pool by folate - Listeria monocytogenes serotype 7 SLCC2482
KEGG pathway lmz00670
Organism: Listeria monocytogenes serotype 7 SLCC2482 (Prokaryotes > Bacteria > Bacilli > Listeria)
Genes are placed on KEGG's reference pathway by orthology. The organism may not use every step.
Class: Metabolism > Metabolism of cofactors and vitamins

## C1-unit interconversion, prokaryotes (module M00140, complete in this genome)
1) Tetrahydrofolate <=> 5,10-Methylenetetrahydrofolate. 5,10-Methylenetetrahydrofolate + Glycine + H2O <=> Tetrahydrofolate + L-Serine (R00945, EC 2.1.2.1). Catalysed by glycine hydroxymethyltransferase: glyA (LMOSLCC2482_2543).
2) 5,10-Methylenetetrahydrofolate <=> 5,10-Methenyltetrahydrofolate. 5,10-Methylenetetrahydrofolate + NADP+ <=> 5,10-Methenyltetrahydrofolate + NADPH (R01220, EC 1.5.1.5). Catalysed by methylenetetrahydrofolate dehydrogenase (NADP+) / methenyltetrahydrofolate cyclohydrolase: folD (LMOSLCC2482_1412).
3) 5,10-Methenyltetrahydrofolate <=> 10-Formyltetrahydrofolate. 5,10-Methenyltetrahydrofolate + H2O <=> 10-Formyltetrahydrofolate + H+ (R01655, EC 3.5.4.9). Catalysed by methylenetetrahydrofolate dehydrogenase (NADP+) / methenyltetrahydrofolate cyclohydrolase: folD.
4) 10-Formyltetrahydrofolate <=> Tetrahydrofolate. Tetrahydrofolate + Formate + ATP <=> ADP + Orthophosphate + 10-Formyltetrahydrofolate (R00943, EC 6.3.4.3). Catalysed by formate--tetrahydrofolate ligase: fhs (LMOSLCC2482_1938).

## Further reactions
  5-Methyltetrahydrofolate <=> Tetrahydrofolate. 5-Methyltetrahydrofolate + L-Homocysteine <=> Tetrahydrofolate + L-Methionine (R00946, EC 2.1.1.13). Catalysed by methionine synthase / methylenetetrahydrofolate reductase (NADH): LMOSLCC2482_1742.
  Tetrahydrofolate <=> 5,10-Methylenetetrahydrofolate. [Protein]-S8-aminomethyldihydrolipoyllysine + Tetrahydrofolate <=> Dihydrolipoylprotein + 5,10-Methylenetetrahydrofolate + Ammonia (R04125, EC 2.1.2.10). Catalysed by glycine cleavage system T protein (aminomethyltransferase): gcvT (LMOSLCC2482_1400).
  5,10-Methylenetetrahydrofolate <=> Dihydrofolate. dUMP + 5,10-Methylenetetrahydrofolate <=> Dihydrofolate + dTMP (R02101, EC 2.1.1.45). Catalysed by thymidylate synthase: thyA (LMOSLCC2482_1936).
  Dihydrofolate <=> Tetrahydrofolate. Tetrahydrofolate + NAD+ <=> Dihydrofolate + NADH + H+ (R00936, EC 1.5.1.3). Catalysed by dihydrofolate reductase: folA (LMOSLCC2482_1935).
  Dihydrofolate <=> Tetrahydrofolate. Tetrahydrofolate + NADP+ <=> Dihydrofolate + NADPH + H+ (R00939, EC 1.5.1.3). Catalysed by dihydrofolate reductase: folA.
  5,10-Methylenetetrahydrofolate => 5-Methyltetrahydrofolate. 5-Methyltetrahydrofolate + NAD+ <=> 5,10-Methylenetetrahydrofolate + NADH + H+ (R07168, EC 1.5.1.54). Catalysed by methionine synthase / methylenetetrahydrofolate reductase (NADH): LMOSLCC2482_1742.
  5,10-Methenyltetrahydrofolate => Folinic acid. Folinic acid <=> 5,10-Methenyltetrahydrofolate + H2O (R02300, EC 2.1.2.10). Catalysed by glycine cleavage system T protein (aminomethyltransferase): gcvT.
  Folinic acid => 5,10-Methenyltetrahydrofolate. ATP + Folinic acid + H+ <=> ADP + Orthophosphate + 5,10-Methenyltetrahydrofolate (R02301, EC 6.3.3.2). Catalysed by 5-formyltetrahydrofolate cyclo-ligase: LMOSLCC2482_1388.
  5,10-Methenyltetrahydrofolate => Tetrahydrofolate. 5'-Phosphoribosylglycinamide + 5,10-Methenyltetrahydrofolate + H2O <=> 5'-Phosphoribosyl-N-formylglycinamide + Tetrahydrofolate (R04326, EC 2.1.2.2). Catalysed by phosphoribosylglycinamide formyltransferase 1: purN (LMOSLCC2482_1827).
  10-Formyltetrahydrofolate => Tetrahydrofolate. L-Methionyl-tRNA + 10-Formyltetrahydrofolate <=> Tetrahydrofolate + N-Formylmethionyl-tRNA (R03940, EC 2.1.2.9). Catalysed by methionyl-tRNA formyltransferase: fmt (LMOSLCC2482_1885).
  10-Formyltetrahydrofolate <=> Tetrahydrofolate. 10-Formyltetrahydrofolate + 5'-Phosphoribosylglycinamide <=> Tetrahydrofolate + 5'-Phosphoribosyl-N-formylglycinamide (R04325, EC 2.1.2.2). Catalysed by phosphoribosylglycinamide formyltransferase 1: purN.
  10-Formyltetrahydrofolate <=> Tetrahydrofolate. 10-Formyltetrahydrofolate + 1-(5'-Phosphoribosyl)-5-amino-4-imidazolecarboxamide <=> Tetrahydrofolate + 1-(5'-Phosphoribosyl)-5-formamido-4-imidazolecarboxamide (R04560, EC 2.1.2.3). Catalysed by phosphoribosylaminoimidazolecarboxamide formyltransferase / IMP cyclohydrolase: purH (LMOSLCC2482_1826).
  Folate => Tetrahydrofolate. Tetrahydrofolate + 2 NAD+ <=> Folate + 2 NADH + 2 H+ (R00937, EC 1.5.1.3). Catalysed by dihydrofolate reductase: folA.
  Folate => Tetrahydrofolate. Tetrahydrofolate + 2 NADP+ <=> Folate + 2 NADPH + 2 H+ (R00940, EC 1.5.1.3). Catalysed by dihydrofolate reductase: folA.
  Folate <=> Dihydrofolate. Dihydrofolate + NAD+ <=> Folate + NADH + H+ (R02235, EC 1.5.1.3). Catalysed by dihydrofolate reductase: folA.
  Folate <=> Dihydrofolate. Dihydrofolate + NADP+ <=> Folate + NADPH + H+ (R02236, EC 1.5.1.3). Catalysed by dihydrofolate reductase: folA.

## Modules complete in this genome
  C1-unit interconversion, prokaryotes (M00140)
  Glycine cleavage system (M00621)
